Pathway: Biosynthesis of amino acids - Denitratisoma sp. DHT3
KEGG pathway deni01230
Organism: Denitratisoma sp. DHT3 (Prokaryotes > Bacteria > Betaproteobacteria > Denitratisoma)
The steps and any description are KEGG's general ones. This genome's genes are matched to them by orthology.
Only part of this genome's gene assignments is listed here.
Class: Pathway map

This map presents a modular architecture of the biosynthesis pathways of twenty amino acids, which may be viewed as consisting of the core part and its extensions. The core part is the KEGG module for conversion of three-carbon compounds from glyceraldehyde-3P to pyruvate, together with the pathways around serine and glycine. This KEGG module is the most conserved one in the KEGG MODULE database and is found in almost all the completely sequenced genomes. The extensions are the pathways containing the reaction modules RM001, RM033, RM032, and RM002 for biosynthesis of branched-chain amino acids (left) and basic amino acids (bottom), and the pathways for biosynthesis of histidine and aromatic amino acids (top right). It is interesting to note that the so-called essential amino acids that cannot be synthesized in human and other organisms generally appear in these extensions. Furthermore, the bottom extension of basic amino acids appears to be most divergent containing multiple pathways for lysine biosynthesis and multiple gene sets for arginine biosynthesis.

## Glycolysis, core module involving three-carbon compounds (module M00002, complete in this genome)
(1) Glycerone phosphate <=> D-Glyceraldehyde 3-phosphate. Reaction R01015.
(2) D-Glyceraldehyde 3-phosphate <=> 3-Phospho-D-glyceroyl phosphate. D-Glyceraldehyde 3-phosphate + Orthophosphate + NAD+ <=> 3-Phospho-D-glyceroyl phosphate + NADH + H+ (R01061, EC 1.2.1.12). Catalysed by glyceraldehyde 3-phosphate dehydrogenase (phosphorylating): gap (B9N43_15425), gap (B9N43_16390).
(3) 3-Phospho-D-glyceroyl phosphate <=> 3-Phospho-D-glycerate. ATP + 3-Phospho-D-glycerate <=> ADP + 3-Phospho-D-glyceroyl phosphate (R01512, EC 2.7.2.3). Catalysed by phosphoglycerate kinase: pgk (B9N43_15430).
(4) 3-Phospho-D-glycerate <=> 2-Phospho-D-glycerate. 2-Phospho-D-glycerate <=> 3-Phospho-D-glycerate (R01518, EC 5.4.2.11). Catalysed by 2,3-bisphosphoglycerate-dependent phosphoglycerate mutase: gpmA (B9N43_10915).
(5) 2-Phospho-D-glycerate <=> Phosphoenolpyruvate. Reaction R00658.
(6) Phosphoenolpyruvate => Pyruvate. ATP + Pyruvate <=> ADP + Phosphoenolpyruvate (R00200, EC 2.7.1.40). Catalysed by pyruvate kinase: pyk (B9N43_15435).

## Tryptophan biosynthesis, chorismate => tryptophan (module M00023, complete in this genome)
(1) Chorismate => Anthranilate. Chorismate + Ammonia <=> Anthranilate + Pyruvate + H2O (R00985, EC 4.1.3.27). Catalysed by anthranilate synthase component II: B9N43_09385. Alternatively: Chorismate + L-Glutamine <=> Anthranilate + Pyruvate + L-Glutamate (R00986, EC 4.1.3.27). Catalysed by anthranilate synthase component II: B9N43_09385.
(2) Anthranilate => N-(5-Phospho-D-ribosyl)anthranilate. Reaction R01073.
(3) N-(5-Phospho-D-ribosyl)anthranilate => 1-(2-Carboxyphenylamino)-1-deoxy-D-ribulose 5-phosphate. Reaction R03509.
(4) 1-(2-Carboxyphenylamino)-1-deoxy-D-ribulose 5-phosphate => Indoleglycerol phosphate. 1-(2-Carboxyphenylamino)-1-deoxy-D-ribulose 5-phosphate <=> Indoleglycerol phosphate + CO2 + H2O (R03508, EC 4.1.1.48). Catalysed by indole-3-glycerol phosphate synthase: trpC (B9N43_09375).
(5) Indoleglycerol phosphate => L-Tryptophan. Reaction R02722.

## Cysteine biosynthesis, serine => cysteine (module M00021, complete in this genome)
(1) L-Serine => O-Acetyl-L-serine. L-Serine + Acetyl-CoA <=> O-Acetyl-L-serine + CoA (R00586, EC 2.3.1.30). Catalysed by serine O-acetyltransferase: cysE (B9N43_00345).
(2) O-Acetyl-L-serine + Hydrogen sulfide => L-Cysteine. O-Acetyl-L-serine + Hydrogen sulfide <=> L-Cysteine + Acetate (R00897, EC 2.5.1.47). Catalysed by cysteine synthase: cysK (B9N43_00980).

## Phenylalanine biosynthesis, chorismate => phenylpyruvate => phenylalanine (module M00024, complete in this genome)
(1) Chorismate <=> Prephenate (R01715, EC 5.4.99.5). Catalysed by chorismate mutase / prephenate dehydratase: pheA (B9N43_08625).
(2) Prephenate => Phenylpyruvate. Prephenate <=> Phenylpyruvate + H2O + CO2 (R01373, EC 4.2.1.51). Catalysed by chorismate mutase / prephenate dehydratase: pheA.
(3) Phenylpyruvate => L-Phenylalanine. Reaction R00694.

## Isoleucine biosynthesis, pyruvate => 2-oxobutanoate (module M00535, partly present)
(1) Pyruvate => (R)-2-Methylmalate. Reaction R07399.
(2) (R)-2-Methylmalate => 2-Methylmaleate. (R)-2-Methylmalate <=> 2-Methylmaleate + H2O (R03896, EC 4.2.1.35). Catalysed by 3-isopropylmalate/(R)-2-methylmalate dehydratase large subunit: leuC (B9N43_07625); 3-isopropylmalate/(R)-2-methylmalate dehydratase small subunit: leuD (B9N43_07615).
(3) 2-Methylmaleate => D-erythro-3-Methylmalate. 2-Methylmaleate + H2O <=> D-erythro-3-Methylmalate (R03898, EC 4.2.1.35). Catalysed by 3-isopropylmalate/(R)-2-methylmalate dehydratase large subunit: leuC; 3-isopropylmalate/(R)-2-methylmalate dehydratase small subunit: leuD.
(4) D-erythro-3-Methylmalate => 2-Oxobutanoate. 2-Oxobutanoate + CO2 + NADH + H+ <=> D-erythro-3-Methylmalate + NAD+ (R00994, EC 1.1.1.85). Catalysed by 3-isopropylmalate dehydrogenase: leuB (B9N43_07610).

## Arginine biosynthesis, ornithine => arginine (module M00844, partly present)
(1) Carbamoyl phosphate + L-Ornithine => L-Citrulline. Carbamoyl phosphate + L-Ornithine <=> Orthophosphate + L-Citrulline (R01398, EC 2.1.3.3). Catalysed by ornithine carbamoyltransferase: argF (B9N43_07735).
(2) L-Citrulline + L-Aspartate => N-(L-Arginino)succinate. Reaction R01954.
(3) N-(L-Arginino)succinate => L-Arginine + Fumarate. N-(L-Arginino)succinate <=> Fumarate + L-Arginine (R01086, EC 4.3.2.1). Catalysed by argininosuccinate lyase: argH (B9N43_08605).

## Further reactions
Pyruvate => (S)-2-Acetolactate. (S)-2-Acetolactate + CO2 <=> 2 Pyruvate (R00226, EC 2.2.1.6). Catalysed by acetolactate synthase I/II/III large subunit: ilvB (B9N43_01785).
2-Oxobutanoate => (S)-2-Aceto-2-hydroxybutanoate. Pyruvate + 2-Oxobutanoate <=> (S)-2-Aceto-2-hydroxybutanoate + CO2 (R08648, EC 2.2.1.6). Catalysed by acetolactate synthase I/II/III large subunit: ilvB.
4-Phospho-L-aspartate => L-Aspartate 4-semialdehyde. L-Aspartate 4-semialdehyde + Orthophosphate + NADP+ <=> 4-Phospho-L-aspartate + NADPH + H+ (R02291, EC 1.2.1.11). Catalysed by aspartate-semialdehyde dehydrogenase: asd (B9N43_07605).
meso-2,6-Diaminoheptanedioate => L-Lysine. meso-2,6-Diaminoheptanedioate <=> L-Lysine + CO2 (R00451, EC 4.1.1.20). Catalysed by diaminopimelate decarboxylase: lysA (B9N43_00780).
2,3,4,5-Tetrahydrodipicolinate => N-Succinyl-2-L-amino-6-oxoheptanedioate. Succinyl-CoA + 2,3,4,5-Tetrahydrodipicolinate + H2O <=> CoA + N-Succinyl-2-L-amino-6-oxoheptanedioate (R04365, EC 2.3.1.117). Catalysed by 2,3,4,5-tetrahydropyridine-2,6-dicarboxylate N-succinyltransferase: dapD (B9N43_02390).
N-Acetyl-L-glutamate => N-Acetyl-L-glutamate 5-phosphate. ATP + N-Acetyl-L-glutamate <=> ADP + N-Acetyl-L-glutamate 5-phosphate (R02649, EC 2.7.2.8). Catalysed by acetylglutamate kinase: argB (B9N43_14860).
2-Dehydro-3-deoxy-D-arabino-heptonate 7-phosphate => 3-Dehydroquinate. 2-Dehydro-3-deoxy-D-arabino-heptonate 7-phosphate <=> 3-Dehydroquinate + Orthophosphate (R03083, EC 4.2.3.4). Catalysed by 3-dehydroquinate synthase: B9N43_00830.
3-Dehydroquinate => 3-Dehydroshikimate. 3-Dehydroquinate <=> 3-Dehydroshikimate + H2O (R03084, EC 4.2.1.10). Catalysed by 3-dehydroquinate dehydratase II: aroQ (B9N43_13010).
L-Threonine => 2-Oxobutanoate. L-Threonine <=> 2-Oxobutanoate + Ammonia (R00996, EC 4.3.1.19). Catalysed by threonine dehydratase: ilvA (B9N43_13690).
D-Fructose 6-phosphate + D-Glyceraldehyde 3-phosphate <=> D-Erythrose 4-phosphate + D-Xylulose 5-phosphate (R01067, EC 2.2.1.1). Catalysed by transketolase: tkt (B9N43_15420).
Sedoheptulose 7-phosphate + D-Glyceraldehyde 3-phosphate <=> D-Ribose 5-phosphate + D-Xylulose 5-phosphate (R01641, EC 2.2.1.1). Catalysed by transketolase: tkt.
Oxaloacetate + Acetyl-CoA => Citrate. Citrate + CoA <=> Acetyl-CoA + H2O + Oxaloacetate (R00351, EC 2.3.3.1). Catalysed by citrate synthase: gltA (B9N43_03845).
L-Arogenate => L-Phenylalanine. L-Arogenate <=> L-Phenylalanine + H2O + CO2 (R00691, EC 4.2.1.51). Catalysed by chorismate mutase / prephenate dehydratase: pheA.
Phosphoribosyl-AMP => 5-(5-Phospho-D-ribosylaminoformimino)-1-(5-phosphoribosyl)-imidazole-4-carboxamide. Phosphoribosyl-AMP + H2O <=> 5-(5-Phospho-D-ribosylaminoformimino)-1-(5-phosphoribosyl)-imidazole-4-carboxamide (R04037, EC 3.5.4.19). Catalysed by phosphoribosyl-AMP cyclohydrolase: hisI (B9N43_01030).
5-(5-Phospho-D-ribosylaminoformimino)-1-(5-phosphoribosyl)-imidazole-4-carboxamide <=> N-(5'-Phospho-D-1'-ribulosylformimino)-5-amino-1-(5''-phospho-D-ribosyl)-4-imidazolecarboxamide (R04640, EC 5.3.1.16). Catalysed by phosphoribosylformimino-5-aminoimidazole carboxamide ribotide isomerase: hisA (B9N43_01020).
N-(5'-Phospho-D-1'-ribulosylformimino)-5-amino-1-(5''-phospho-D-ribosyl)-4-imidazolecarboxamide => D-erythro-1-(Imidazol-4-yl)glycerol 3-phosphate. N-(5'-Phospho-D-1'-ribulosylformimino)-5-amino-1-(5''-phospho-D-ribosyl)-4-imidazolecarboxamide + L-Glutamine <=> D-erythro-1-(Imidazol-4-yl)glycerol 3-phosphate + 1-(5'-Phosphoribosyl)-5-amino-4-imidazolecarboxamide + L-Glutamate (R04558, EC 4.3.2.10). Catalysed by imidazole glycerol-phosphate synthase subunit HisH: hisH (B9N43_01015).
Pyruvate => Oxaloacetate. ATP + Pyruvate + HCO3- <=> ADP + Orthophosphate + Oxaloacetate (R00344, EC 6.4.1.1). Catalysed by pyruvate carboxylase: B9N43_02515.
alpha-Isopropylmalate => (2R,3S)-3-Isopropylmalate. (2R,3S)-3-Isopropylmalate <=> alpha-Isopropylmalate (R10170, EC 4.2.1.33). Catalysed by 3-isopropylmalate/(R)-2-methylmalate dehydratase large subunit: leuC; 3-isopropylmalate/(R)-2-methylmalate dehydratase small subunit: leuD.
(2R,3S)-3-Isopropylmalate => 4-Methyl-2-oxopentanoate. (2R,3S)-3-Isopropylmalate + NAD+ <=> 4-Methyl-2-oxopentanoate + CO2 + NADH + H+ (R10052, EC 1.1.1.85). Catalysed by 3-isopropylmalate dehydrogenase: leuB.
L-Aspartate => L-Asparagine. ATP + L-Aspartate + L-Glutamine + H2O <=> AMP + Diphosphate + L-Asparagine + L-Glutamate (R00578, EC 6.3.5.4). Catalysed by asparagine synthase (glutamine-hydrolysing): asnB (B9N43_01595), asnB (B9N43_12775).
L-Glutamate => L-Glutamine. ATP + L-Glutamate + Ammonia <=> ADP + Orthophosphate + L-Glutamine (R00253, EC 6.3.1.2). Catalysed by glutamine synthetase: glnA (B9N43_12535).
L-Glutamine => L-Glutamate. 2 L-Glutamate + NADP+ <=> L-Glutamine + 2-Oxoglutarate + NADPH + H+ (R00114, EC 1.4.1.13). Catalysed by glutamate synthase (NADPH) large chain: B9N43_00840; glutamate synthase (NADPH) small chain: gltD (B9N43_00845).
Glycine <=> L-Serine. 5,10-Methylenetetrahydrofolate + Glycine + H2O <=> Tetrahydrofolate + L-Serine (R00945, EC 2.1.2.1). Catalysed by glycine hydroxymethyltransferase: glyA (B9N43_09610), glyA (B9N43_10330), glyA (B9N43_14530).
L-Serine => Pyruvate. L-Serine <=> Pyruvate + Ammonia (R00220, EC 4.3.1.19). Catalysed by threonine dehydratase: ilvA.
O-Phospho-L-serine => L-Cysteine. O-Phospho-L-serine + Hydrogen sulfide <=> L-Cysteine + Orthophosphate (R07274, EC 2.5.1.47). Catalysed by cysteine synthase: cysK.
L-Histidinol => L-Histidine. L-Histidinol + 2 NAD+ + H2O <=> L-Histidine + 2 NADH + 2 H+ (R01158, EC 1.1.1.23). Catalysed by histidinol dehydrogenase: hisD (B9N43_07785).

## Modules complete in this genome
Valine/isoleucine biosynthesis, pyruvate => valine / 2-oxobutanoate => isoleucine (M00019)
Cysteine biosynthesis, serine => cysteine (M00021)
Shikimate pathway, phosphoenolpyruvate + erythrose-4P => chorismate (M00022)
Tryptophan biosynthesis, chorismate => tryptophan (M00023)
Phenylalanine biosynthesis, chorismate => phenylpyruvate => phenylalanine (M00024)
Tyrosine biosynthesis, chorismate => HPP => tyrosine (M00025)
Histidine biosynthesis, PRPP => histidine (M00026)
Ornithine biosynthesis, glutamate => ornithine (M00028)
Glycolysis, core module involving three-carbon compounds (M00002)
Lysine biosynthesis, succinyl-DAP pathway, aspartate => lysine (M00016)
Isoleucine biosynthesis, threonine => 2-oxobutanoate => isoleucine (M00570)
Leucine biosynthesis, 2-oxoisovalerate => 2-oxoisocaproate (M00432)
